Unassigned in Escherichia coli P0302308 5
Subsystem of AGORA2 Escherichia coli P0302308 5, a genome-scale metabolic model of Escherichia coli P0302308 5, version 2.01. It holds 5 reactions and 3 genes.

reaction | equation | compartment | EC | gene rule | PMID
Propanoate:CoA ligase (AMP-forming) irreversible | ATP + H+ + Propionate → Propinol adenylate + Diphosphate | cytosol | - | ECP03023085_RS24265 | -
Propinol Adenylate:Coa Ligase (AMP-Forming) Ec:6.2.1.17 Ec:6.2.1.1 | Propinol adenylate + CoA ⇌ AMP + H+ + Propanoyl-CoA | cytosol | 6.2.1.17 | ECP03023085_RS24265 | -
ATP:(R)-Glycerate 3-Phosphotransferase Ec:2.7.1.31 | ATP + D-glycerate → 3-Phospho-D-glycerate + ADP + H+ | cytosol | 2.7.1.31 | ECP03023085_RS04390 | -
Isocitrate:NADP+ Oxidoreductase (Decarboxylating) Ec:1.1.1.42 | Isocitrate + NADP+ ⇌ oxalatosuccinate(3-) + H+ + NADPH | cytosol | 1.1.1.42 | ECP03023085_RS08170 | -
Oxalosuccinate:NADP+ Oxidoreductase (Decarboxylating) Ec:1.1.1.42 | oxalatosuccinate(3-) + H+ → 2-Oxoglutarate + CO2 | cytosol | 1.1.1.42 | ECP03023085_RS08170 | -